One subsystem of SRR9222136.asm1 (Gibbons-Lab/2021_microbiome_course_data), a genome-scale metabolic model of an organism or community that the file does not name: 6 reactions and 5 genes.
The model file names no subsystems; reactions are grouped by the subsystem or pathway that their identifiers have in BiGG, VMH, KEGG or MetaCyc, so a group may be only a fragment of its pathway.

- 4-aminobenzoate-glutamate [extracellular space] + H+ [extracellular space] → 4-aminobenzoate-glutamate [cytosol] + H+ [cytosol]. ABG4t2, encoded by k141_49_92.
- Calcium [cytosol] + Sodium [extracellular space] ⇌ Calcium [extracellular space] + Sodium [cytosol]. CAt6, encoded by k141_65_34.
- Beta D-Galactose [extracellular space] + H+ [extracellular space] → Beta D-Galactose [cytosol] + H+ [cytosol]. GALt2_3, no gene assigned.
- H+ [extracellular space] + Sodium [extracellular space] → H+ [cytosol] + Sodium [cytosol]. NAt6, encoded by k141_59_266.
- H+ [extracellular space] + D-Sorbitol [extracellular space] → H+ [cytosol] + D-Sorbitol [cytosol]. D sorbitol transport in via proton symport, encoded by k141_21_77.
- Sodium [extracellular space] + Phosphate [extracellular space] → Sodium [cytosol] + Phosphate [cytosol]. Major Facilitator(MFS) TCDB:2.A.1.14.6, encoded by k141_78_213.

Subsystem: Secondary transporters